One subsystem of Path2Models BMID000000140274, a genome-scale metabolic model of Dehalococcoides sp. (strain VS): 11 reactions and 12 genes.
The model assigns no subsystems; reactions are grouped by the KEGG pathway of their KEGG reaction, so a group may be only a fragment of its pathway. Arrows are two-way because the pipeline did not curate directions.

1. ATP:FMN adenylyltransferase, EC 2.7.7.2
   H(+) + ATP + flavin mononucleotide <=> diphosphate(3-) + FAD  (intracellular)
   Genes: DhcVS_542 or MetaCyc_GJ8J_523_MONOMER

2. GTP 7,8-8,9-dihydrolase (diphosphate-forming), EC 3.5.4.25
   3 H2O + GTP <=> 2 H(+) + diphosphate(3-) + formate + 2,5-diamino-4-hydroxy-6-(5-phosphonatoribosylamino)pyrimidine(3-)  (intracellular)
   Genes: DhcVS_971 or MetaCyc_GJ8J_945_MONOMER

3. 2,5-Diamino-6-hydroxy-4-(5-phosphoribosylamino)-pyrimidine 2-aminohydrolase, EC 3.5.4.26
   H(+) + H2O + 2,5-diamino-4-hydroxy-6-(5-phosphonatoribosylamino)pyrimidine(3-) <=> NH4(+) + 5-amino-6-(5-phospho-D-ribosylamino)uracil  (intracellular)
   Genes: DhcVS_973 or MetaCyc_GJ8J_947_MONOMER

4. 5-amino-6-(5-phosphoribitylamino)uracil:NADP+ 1'-oxidoreductase, EC 1.1.1.193
   H(+) + 5-amino-6-(5-phospho-D-ribosylamino)uracil + NADPH <=> 5-amino-6-(5-phospho-D-ribitylamino)uracil + NADP(+)  (intracellular)
   Genes: DhcVS_973 or MetaCyc_GJ8J_947_MONOMER

5. R07280, EC 3.1.3.-
   5-amino-6-(D-ribitylamino)uracil + phosphate <=> 5-amino-6-(5-phospho-D-ribitylamino)uracil + H2O  (intracellular)

6. FMNH2:NADP+ oxidoreductase, EC 1.5.1.-, 1.5.1.29, 1.5.1.38, 1.5.1.39
   2 H(+) + flavin mononucleotide + NADPH <=> FMNH2 + NADP(+)  (intracellular)
   Genes: MetaCyc_GJ8J_1008_MONOMER or MetaCyc_GJ8J_1123_MONOMER

7. D-ribulose 5-phosphate formate-lyase (L-3,4-dihydroxybutan-2-one 4-phosphate-forming), EC 4.1.99.12
   H(+) + 1-deoxy-L-glycero-tetrulose 4-phosphate + formate <=> D-ribulose 5-phosphate(2-)  (intracellular)
   Genes: DhcVS_971 or MetaCyc_GJ8J_945_MONOMER

8. ATP:riboflavin 5'-phosphotransferase, EC 2.7.1.26
   H(+) + flavin mononucleotide + ADP <=> riboflavin + ATP  (intracellular)
   Genes: DhcVS_542 or MetaCyc_GJ8J_523_MONOMER

9. 6,7-Dimethyl-8-(1-D-ribityl)lumazine:6,7-dimethyl-8-(1-D-ribityl)lumazine 2,3-butanediyltransferase, EC 2.5.1.9
   H(+) + riboflavin + 5-amino-6-(D-ribitylamino)uracil <=> H(+) + 2 6,7-dimethyl-8-(1-D-ribityl)lumazine  (intracellular)
   Genes: DhcVS_972 or MetaCyc_GJ8J_944_MONOMER or MetaCyc_GJ8J_946_MONOMER

10. 5-amino-6-(D-ribitylamino)uracil butanedionetransferase, EC 2.5.1.78, 2.5.1.9
   H(+) + 6,7-dimethyl-8-(1-D-ribityl)lumazine + 2 H2O + phosphate <=> H(+) + 1-deoxy-L-glycero-tetrulose 4-phosphate + 5-amino-6-(D-ribitylamino)uracil  (intracellular)
   Genes: DhcVS_970 or MetaCyc_GJ8J_944_MONOMER

11. CTP:riboflavin 5'-phosphotransferase, EC 2.7.1.161
   H(+) + CDP + flavin mononucleotide <=> riboflavin + CTP(3-)  (intracellular)
   Genes: DhcVS_542

Subsystem: Riboflavin metabolism